One subsystem of 1896989.0 (lanl/friendlyNets), a genome-scale metabolic model of Clostridium sp. CAG:354_28_25: 6 reactions and 4 genes.
The model file names no subsystems; reactions are grouped by the subsystem or pathway that their identifiers have in BiGG, VMH, KEGG or MetaCyc, so a group may be only a fragment of its pathway.

1. L-aspartate:L-glutamine amido-ligase (AMP-forming), EC 6.3.5.4
   L-Glutamine + H2O + ATP + L-Aspartate → L-Asparagine + PPi + AMP + L-Glutamate + 2 H+  (cytosol)
   Genes: OKZ60273.1

2. L-glutamine:D-fructose-6-phosphate isomerase (deaminating), EC 2.6.1.16
   L-Glutamine + D-fructose-6-phosphate ⇌ L-Glutamate + D-Glucosamine phosphate  (cytosol)
   Genes: OKZ59724.1

3. L-Aspartate:2-oxoglutarate aminotransferase, EC 2.6.1.1
   2-Oxoglutarate + L-Aspartate ⇌ Oxaloacetate + L-Glutamate  (cytosol)
   Genes: OKZ59819.1

4. Carbon-dioxide:ammonia ligase (ADP-forming,carbamate-phosphorylating), EC 6.3.4.16, 6.3.4.16-
   H2O + 2 ATP + CO2 + NH3 → Carbamoylphosphate + 2 ADP + Phosphate + 3 H+  (cytosol)
   Genes: OKZ59716.1

5. L-glutamate:NAD+ oxidoreductase (transaminating), EC 1.4.1.14
   NADH + 2-Oxoglutarate + L-Glutamine + H+ → NAD + 2 L-Glutamate  (cytosol)

6. L-Alanine:NAD+ oxidoreductase (deaminating), EC 1.4.1.1
   NADH + NH3 + Pyruvate + H+ → H2O + NAD + L-Alanine  (cytosol)

Subsystem: Alanine, aspartate and glutamate metabolism